One subsystem of Path2Models BMID000000141665, a genome-scale metabolic model of Anaplasma marginale (strain St. Maries): 40 reactions and 33 genes.
The model assigns no subsystems; reactions are grouped by the KEGG pathway of their KEGG reaction, so a group may be only a fragment of its pathway. Arrows are two-way because the pipeline did not curate directions.

1. ATP:UMP phosphotransferase, EC 2.7.4.14, 2.7.4.22, 2.7.4.25, 2.7.4.4
   UDP + ADP <=> ATP + UMP(2-)  (intracellular)
   Genes: AM128 or AM916

2. Uridine 5'-monophosphate phosphohydrolase, EC 3.1.3.1, 3.1.3.2, 3.1.3.25, 3.1.3.31, 3.1.3.5, 3.1.4.16
   H2O + UMP(2-) <=> uridine + phosphate  (intracellular)
   Genes: AM451

3. orotidine-5'-phosphate carboxy-lyase (UMP-forming), EC 4.1.1.23
   H(+) + orotidine 5'-phosphate(3-) <=> CO(2) + UMP(2-)  (intracellular)
   Genes: AM448

4. (S)-dihydroorotate:fumarate oxidoreductase, EC 1.3.98.1
   orotate + succinate(2-) <=> (S)-dihydroorotate + fumarate(2-)  (intracellular)
   Genes: AM273

5. (S)-dihydroorotate amidohydrolase, EC 3.5.2.3
   H2O + (S)-dihydroorotate <=> H(+) + N-carbamoyl-L-aspartate(2-)  (intracellular)
   Genes: AM939

6. carbamoyl-phosphate:L-aspartate carbamoyltransferase, EC 2.1.3.2
   H(+) + N-carbamoyl-L-aspartate(2-) + phosphate <=> carbamoyl phosphate(2-) + L-aspartate(1-)  (intracellular)
   Genes: AM662

7. hydrogen-carbonate:L-glutamine amido-ligase (ADP-forming, carbamate-phosphorylating), EC 6.3.5.5
   H2O + 2 ATP + L-glutamine zwitterion + bicarbonate <=> 2 H(+) + carbamoyl phosphate(2-) + 2 ADP + L-glutamate + phosphate  (intracellular)
   Genes: AM803 or AM933

8. UTP:L-glutamine amido-ligase (ADP-forming), EC 6.3.4.2
   2 H(+) + CTP(3-) + ADP + L-glutamate + phosphate <=> UTP (3-) + H2O + ATP + L-glutamine zwitterion  (intracellular)
   Genes: AM018

9. UTP:RNA uridylyltransferase, EC 2.7.7.48, 2.7.7.52, 2.7.7.6
   diphosphate(3-) + A 3'-phosphopolynucleotide <=> UTP (3-) + A 3'-phosphopolynucleotide  (intracellular)
   Genes: AM262 or AM263 or AM442 or AM887

10. polyribonucleotide:phosphate uridylyltransferase, EC 2.7.7.8
   UDP + A 3'-phosphopolynucleotide <=> A 3'-phosphopolynucleotide + phosphate  (intracellular)
   Genes: AM526

11. CTP:RNA cytidylyltransferase (DNA-directed), EC 2.7.7.48, 2.7.7.6
   A 3'-phosphopolynucleotide + CTP(3-) <=> diphosphate(3-) + A 3'-phosphopolynucleotide  (intracellular)
   Genes: AM262 or AM263 or AM442 or AM887

12. polyribonucleotide:phosphate cytidylyltransferase, EC 2.7.7.8
   CDP + A 3'-phosphopolynucleotide <=> A 3'-phosphopolynucleotide + phosphate  (intracellular)
   Genes: AM526

13. Orotidine-5'-phosphate:diphosphate phospho-alpha-D-ribosyl-transferase, EC 2.4.2.10
   orotate + 5-phosphoribosyl diphosphate <=> diphosphate(3-) + orotidine 5'-phosphate(3-)  (intracellular)
   Genes: AM087

14. Deoxycytidine triphosphate:DNA deoxynucleotidyltransferase (DNA-directed), EC 2.7.7.7
   diphosphate(3-) + DNA <=> dCTP(3-) + DNA  (intracellular)
   Genes: AM1014 or AM1185 or AM1214 or AM1280 or AM287 or AM435 or AM625

15. ATP:dCDP phosphotransferase, EC 2.7.4.6
   H(+) + ATP + dCDP <=> dCTP(3-) + ADP  (intracellular)
   Genes: AM1137

16. dCTP aminohydrolase, EC 3.5.4.13, 3.5.4.14
   H(+) + H2O + dCTP(3-) <=> NH4(+) + dUTP(3-)  (intracellular)
   Genes: AM147

17. dUTP nucleotidohydrolase, EC 3.6.1.19, 3.6.1.23
   H2O + dUTP(3-) <=> H(+) + diphosphate(3-) + dUMP  (intracellular)
   Genes: AM805

18. 5,10-methylenetetrahydrofolate,NADPH:dUMP C-methyltransferase, EC 2.1.1.148
   H(+) + (6R)-5,10-methylenetetrahydrofolate + dUMP + NADPH <=> dTMP + NADP(+) + (6S)-5,6,7,8-tetrahydrofolate  (intracellular)
   Genes: AM170

19. ATP:dTMP phosphotransferase, EC 2.7.4.12, 2.7.4.9
   dTDP + ADP <=> dTMP + ATP  (intracellular)
   Genes: AM111

20. Thymidylate 5'-phosphohydrolase, EC 3.1.3.35, 3.1.3.5
   H2O + dTMP <=> thymidine + phosphate  (intracellular)
   Genes: AM451

21. NADPH:oxidized-thioredoxin oxidoreductase, EC 1.6.4.5, 1.8.1.9
   H(+) + thioredoxin disulfide + NADPH <=> thioredoxin + NADP(+)  (intracellular)
   Genes: AM510 or AM617

22. 2'-Deoxyuridine 5'-diphosphate:oxidized-thioredoxin 2'-oxidoreductase, EC 1.17.4.1
   thioredoxin + UDP <=> thioredoxin disulfide + H2O + dUDP  (intracellular)
   Genes: AM483 or AM860

23. ATP:dUDP phosphotransferase, EC 2.7.4.6
   H(+) + ATP + dUDP <=> dUTP(3-) + ADP  (intracellular)
   Genes: AM1137

24. ATP:dUMP phosphotransferase, EC 2.7.4.14, 2.7.4.22, 2.7.4.25, 2.7.4.4, 2.7.4.9, 2.7.4.-
   dUDP + ADP <=> dUMP + ATP  (intracellular)
   Genes: AM111

25. 2'-Deoxycytidine diphosphate:oxidized-thioredoxin 2'-oxidoreductase, EC 1.17.4.1
   thioredoxin + CDP <=> thioredoxin disulfide + H2O + dCDP  (intracellular)
   Genes: AM483 or AM860

26. ATP:dCMP phosphotransferase, EC 2.7.4.14, 2.7.4.25, 2.7.4.-
   dCDP + ADP <=> dCMP(2-) + ATP  (intracellular)
   Genes: AM916

27. 2'-Deoxycytidine 5'-monophosphate phosphohydrolase, EC 3.1.3.-, 3.1.3.5
   H2O + dCMP(2-) <=> 2'-deoxycytidine + phosphate  (intracellular)
   Genes: AM451

28. dCDP nucleotidohydrolase, EC 3.6.1.12, 3.6.1.15, 3.6.1.19, 3.6.1.6, 3.6.1.9
   H2O + dCDP <=> H(+) + dCMP(2-) + phosphate  (intracellular)
   Genes: AM916

29. deoxythymidine triphosphate:DNA deoxynucleotidyltransferase (DNA-directed), EC 2.7.7.7
   diphosphate(3-) + DNA <=> dTTP(3-) + DNA  (intracellular)
   Genes: AM1014 or AM1185 or AM1214 or AM1280 or AM287 or AM435 or AM625

30. ATP:dTDP phosphotransferase, EC 2.7.4.6
   H(+) + dTDP + ATP <=> dTTP(3-) + ADP  (intracellular)
   Genes: AM1137

31. CTP aminohydrolase, EC 3.5.4.13
   H(+) + H2O + CTP(3-) <=> UTP (3-) + NH4(+)  (intracellular)
   Genes: AM147

32. UTP:ammonia ligase (ADP-forming), EC 6.3.4.2
   2 H(+) + CTP(3-) + ADP + phosphate <=> UTP (3-) + NH4(+) + ATP  (intracellular)
   Genes: AM018

33. Cytosine aminohydrolase, EC 3.5.4.1
   H(+) + H2O + cytosine <=> NH4(+) + uracil  (intracellular)
   Genes: AM868

34. 5-Methylcytosine aminohydrolase, EC 3.5.4.1
   H(+) + H2O + 5-methylcytosine <=> NH4(+) + thymine  (intracellular)
   Genes: AM868

35. ATP:UDP phosphotransferase, EC 2.7.4.6
   H(+) + UDP + ATP <=> UTP (3-) + ADP  (intracellular)
   Genes: AM1137

36. (S)-dihydroorotate:quinone oxidoreductase, EC 1.3.5.2
   orotate + a quinol <=> a quinone + (S)-dihydroorotate  (intracellular)
   Genes: AM273

37. (S)-dihydroorotate:NAD+ oxidoreductase, EC 1.3.1.14, 1.3.3.2, 1.3.99.11
   H(+) + NADH(2-) + orotate <=> (S)-dihydroorotate + NAD(+)  (intracellular)
   Genes: AM273

38. ATP:CDP phosphotransferase, EC 2.7.4.3, 2.7.4.6
   H(+) + CDP + ATP <=> CTP(3-) + ADP  (intracellular)
   Genes: AM1137

39. ATP:CMP phosphotransferase, EC 2.7.4.14, 2.7.4.25, 2.7.4.3
   CDP + ADP <=> ATP + CMP  (intracellular)
   Genes: AM916

40. Cytidine-5'-monophosphate phosphohydrolase, EC 3.1.3.1, 3.1.3.2, 3.1.3.5
   H2O + CMP <=> cytidine + phosphate  (intracellular)
   Genes: AM451

Subsystem: Pyrimidine metabolism